Glutathione metabolism in Vibrio fluvialis I21563
Subsystem of AGORA 1.03 Vibrio fluvialis I21563, a genome-scale metabolic model of Vibrio fluvialis I21563. It holds 6 reactions and 10 genes.

- L-cysteinylglycine + Water → L-cysteine + Glycine in the cytosol. Alanyl Aminopeptidase (Cys-Gly) (EC 3.4.11.1, 3.4.11.2, 3.4.11.23), encoded by ((g.210315.CDS.2190)) or ((g.210315.CDS.845)) or ((g.210315.CDS.2831)) or ((g.210315.CDS.2892)) or ((g.210315.CDS.299 or g.210315.CDS.3909)) or ((g.210315.CDS.1084)) or ((g.210315.CDS.3909 or g.210315.CDS.299)).
- ATP + L-cysteine + L-glutamate(1-) → ADP + gamma-L-Glutamyl-L-cysteine + proton + hydrogenphosphate in the cytosol. Gamma-Glutamylcysteine Synthetase (EC 6.3.2.2), encoded by g.210315.CDS.218.
- 5-oxoprolinate + ATP + 2 Water → ADP + L-glutamate(1-) + proton + hydrogenphosphate in the cytosol. 5-Oxoproline Amidohydrolase (ATP-Hydrolysing) (Ir), encoded by g.210315.CDS.834.
- L-3-Cyanoalanine + L-glutamate(1-) + proton ⇌ gamma-Glutamyl-beta-cyanoalanine + Water in the cytosol. (5-Glutamyl)-peptide:amino-acid 5-glutamyltransferase, encoded by g.210315.CDS.1321.
- L-3-Cyanoalanine + L-glutamate(1-) + 2 proton → gamma-Glutamyl-3-aminopropiononitrile + carbon dioxide + Water in the cytosol. (5-Glutamyl)-peptide:amino-acid 5-glutamyltransferase, encoded by g.210315.CDS.1321.
- L-cysteinylglycine + L-glutamate(1-) → Reduced glutathione + Water in the cytosol. Gamma-glutamyltransferase, encoded by g.210315.CDS.1321.